Lactobacillus acidophilus CFH (Tjmoutinho/Lactobacillus): Lysine biosynthesis
Organism: Lactobacillus acidophilus CFH
7 reactions and 4 genes.
The model file names no subsystems; reactions are grouped by the subsystem or pathway that their identifiers have in BiGG, VMH, KEGG or MetaCyc, so a group may be only a fragment of its pathway.

1. N6-Acetyl-LL-2,6-diaminoheptanedioate amidohydrolase, EC 3.5.1.47
   H2O + N-acetyl-LL-2,6-diaminopimelate ⇌ Acetate + LL-2,6-Diaminopimelate  (cytosol)
   Genes: 1421011_._4_._peg_._94

2. LL-2,6-Diaminoheptanedioate 2-epimerase, EC 5.1.1.7
   LL-2,6-Diaminopimelate ⇌ meso-2,6-Diaminopimelate  (cytosol)
   Genes: 1421011_._4_._peg_._98

3. meso-2,6-diaminoheptanedioate carboxy-lyase (L-lysine-forming), EC 4.1.1.20
   H+ + meso-2,6-Diaminopimelate → CO2 + L-Lysine  (cytosol)
   Genes: 1421011_._4_._peg_._96

4. UDP-N-acetylmuramoyl-L-alanyl-D-glutamate:(L)-meso-2,6-diaminoheptanedioate gamma-ligase (ADP-forming), EC 6.3.2.13
   ATP + meso-2,6-Diaminopimelate + UDP-N-acetylmuramoyl-L-alanyl-D-glutamate → ADP + Phosphate + H+ + UDP-N-acetylmuramoyl-L-alanyl-D-gamma-glutamyl-meso-2-6-diaminopimelate  (cytosol)

5. UDP-N-acetylmuramoyl-L-alanyl-D-glutamyl-meso-2,6-diaminoheptanedioate:D-alanyl-D-alanine ligase(ADP-forming), EC 6.3.2.10, 6.3.2.15
   ATP + Ala-Ala + UDP-N-acetylmuramoyl-L-alanyl-D-gamma-glutamyl-meso-2-6-diaminopimelate → ADP + Phosphate + H+ + UDP-N-acetylmuramoyl-L-alanyl-D-glutamyl-6-carboxy-L-lysyl-D-alanyl- D-alanine  (cytosol)

6. rxn03012, EC 3.5.99.-
   L-2-Amino-6-oxopimelate → H2O + H+ + tetrahydrodipicolinate  (cytosol)

7. Acetyl-CoA:L-2,3,4,5-tetrahydrodipicolinate N2-acetyltransferase, EC 2.3.1.89
   H2O + Acetyl-CoA + tetrahydrodipicolinate ⇌ CoA + L-2-Acetamido-6-oxopimelate  (cytosol)
   Genes: 1421011_._4_._peg_._95